Organism: Homo sapiens
Category: Metabolite Pathway / Metabolic

Summary
A triglyceride (TG, triacylglycerol, TAG, or triacylglyceride) is an ester derived from glycerol and three fatty acids. Triglycerides are the main constituents of body fat in humans and other animals, as well as vegetable fat. They are also present in the blood to enable the bidirectional transference of adipose fat and blood glucose from the liver, and are a major component of human skin oils. (Wikipedia) De novo biosynthesis of triglycerides is also known as the phosphatidic acid pathway, and it is mainly associated with the liver and adipose tissue. All membrane-localized enzymes are coloured dark green in the image. First, dihydroxyacetone phosphate (or glycerone phosphate) from glycolysis is used by the cytosolic enzyme glycerol-3-phosphate dehydrogenase [NAD(+)] to synthesize sn-glycerol 3-phosphate. Second, the mitochondrial outer membrane enzyme glycerol-3-phosphate acyltransferase esterifies an acyl-group to the sn-1 position of sn-glycerol 3-phosphate to form 1-acyl-sn-glycerol 3-phosphate (lysophosphatidic acid or LPA). The next three steps are localized to the endoplasmic reticulum membrane. The enzyme 1-acyl-sn-glycerol-3-phosphate acyltransferase converts LPA into phosphatidic acid (1,2-diacyl-sn-glycerol 3-phosphate) by esterifying an acyl-group to the sn-2 position of the glycerol backbone. Next, magnesium-dependent phosphatidate phosphatase catalyzes the conversion of phosphatidic acid into diacylglycerol. Last, the enzyme diacylglycerol O-acyltransferase synthesizes triacylglycerol from diacylglycerol and a fatty acyl-CoA.

Proteins
Glycerol-3-phosphate acyltransferase 1, mitochondrial (GPAM, Q9HCL2); Glycerol-3-phosphate dehydrogenase [NAD(+)], cytoplasmic (GPD1, P21695); 1-acyl-sn-glycerol-3-phosphate acyltransferase alpha (AGPAT1, Q99943); Diacylglycerol O-acyltransferase 1 (DGAT1, O75907); Phosphatidate phosphatase LPIN1 (LPIN1, Q14693)

Metabolites
Coenzyme A; DG(20:0/15:0/0:0); Dihydroxyacetone phosphate; Eicosanoyl-CoA; Glycerol 3-phosphate; Hydrogen Ion; LPA(20:0/0:0); NAD; NADH; PA(20:0/15:0); Palmityl-CoA; Pentadecanoyl-CoA; Phosphate; TG(20:0/15:0/16:0); Water

Reactions and transport
1. NADH + Dihydroxyacetone phosphate + Hydrogen Ion => NAD + Glycerol 3-phosphate; catalysed by Glycerol-3-phosphate dehydrogenase [NAD(+)], cytoplasmic (GPD1)
2. Eicosanoyl-CoA + Glycerol 3-phosphate => Coenzyme A + LPA(20:0/0:0); catalysed by Glycerol-3-phosphate acyltransferase 1, mitochondrial (GPAM)
3. LPA(20:0/0:0) + Pentadecanoyl-CoA => Coenzyme A + PA(20:0/15:0); catalysed by 1-acyl-sn-glycerol-3-phosphate acyltransferase alpha (AGPAT1)
4. Water + PA(20:0/15:0) => DG(20:0/15:0/0:0) + Phosphate; catalysed by Phosphatidate phosphatase LPIN1 (LPIN1)
5. Palmityl-CoA + DG(20:0/15:0/0:0) => Coenzyme A + TG(20:0/15:0/16:0); catalysed by Diacylglycerol O-acyltransferase 1 (DGAT1)

Linked pathways
Glycolysis via Dihydroxyacetone phosphate

References
PMID 18238778, PMID 21873652, PMID 16214399, PMID 8944226, PMID 24549054, PMID 7772607, PMID 14702039, PMID 17974005

Pathway: De Novo Triacylglycerol Biosynthesis TG(20:0/15:0/16:0) (SMP0026179, PW027054)